One subsystem of Path2Models BMID000000142019, a genome-scale metabolic model of Deferribacter desulfuricans (strain DSM 14783 / JCM 11476 / NBRC 101012 / SSM1): 1 reaction and 4 genes.
The model assigns no subsystems; reactions are grouped by the KEGG pathway of their KEGG reaction, so a group may be only a fragment of its pathway. Arrows are two-way because the pipeline did not curate directions.

reaction | equation | compartment | EC | gene rule | PMID
R05599 | H2O + (E)-2-benzylidenesuccinyl-CoA(5-) <-> 2-carboxymethyl-3-hydroxyphenylpropionyl-CoA | intracellular | 4.2.1.- | MetaCyc_GJ90_327_MONOMER or MetaCyc_GJ90_328_MONOMER or MetaCyc_GJ90_2071_MONOMER or MetaCyc_GJ90_2073_MONOMER | -

Subsystem: Toluene degradation